Metabolic pathways - Cellulomonas shaoxiangyii (part 2 of 6)
KEGG pathway celz01100
Organism: Cellulomonas shaoxiangyii (Prokaryotes > Bacteria > Actinomycetota > Cellulomonas)
Projected from a reference pathway through KEGG orthologs, so not all of it need apply to this organism.

## C5 isoprenoid biosynthesis, non-mevalonate pathway (module M00096, complete in this genome)
7) 1-Hydroxy-2-methyl-2-butenyl 4-diphosphate <=> Isopentenyl diphosphate. 1-Hydroxy-2-methyl-2-butenyl 4-diphosphate + 2 Reduced ferredoxin + 2 H+ <=> Isopentenyl diphosphate + 2 Oxidized ferredoxin + H2O (R05884, EC 1.17.7.4). Catalysed by 4-hydroxy-3-methylbut-2-en-1-yl diphosphate reductase: E5225_13160.
8) Isopentenyl diphosphate <=> Dimethylallyl diphosphate (R01123, EC 5.3.3.2). Catalysed by isopentenyl-diphosphate Delta-isomerase: E5225_02125.

## Heme biosynthesis, bacteria, glutamyl-tRNA => coproporphyrin III => heme (module M00926, complete in this genome)
1) L-Glutamyl-tRNA(Glu) <=> (S)-4-Amino-5-oxopentanoate. L-Glutamyl-tRNA(Glu) + NADPH + H+ <=> (S)-4-Amino-5-oxopentanoate + tRNA(Glu) + NADP+ (R04109, EC 1.2.1.70). Catalysed by glutamyl-tRNA reductase: E5225_16485.
2) (S)-4-Amino-5-oxopentanoate <=> 5-Aminolevulinate. 5-Aminolevulinate <=> (S)-4-Amino-5-oxopentanoate (R02272, EC 5.4.3.8). Catalysed by glutamate-1-semialdehyde 2,1-aminomutase: hemL (E5225_16515).
3) 5-Aminolevulinate <=> Porphobilinogen. 2 5-Aminolevulinate <=> Porphobilinogen + 2 H2O (R00036, EC 4.2.1.24). Catalysed by porphobilinogen synthase: hemB (E5225_16510).
4) Porphobilinogen <=> Hydroxymethylbilane. 4 Porphobilinogen + H2O <=> Hydroxymethylbilane + 4 Ammonia (R00084, EC 2.5.1.61). Catalysed by hydroxymethylbilane synthase: hemC (E5225_16500).
5) Hydroxymethylbilane <=> Uroporphyrinogen III. Hydroxymethylbilane <=> Uroporphyrinogen III + H2O (R03165, EC 4.2.1.75). Catalysed by uroporphyrinogen-III synthase: E5225_09335, E5225_16505.
6) Uroporphyrinogen III <=> Coproporphyrinogen III. Uroporphyrinogen III <=> Coproporphyrinogen III + 4 CO2 (R03197, EC 4.1.1.37). Catalysed by uroporphyrinogen decarboxylase: hemE (E5225_16490).
7) Coproporphyrinogen III <=> Coproporphyrin III. Coproporphyrinogen III + 3 Oxygen <=> Coproporphyrin III + 3 Hydrogen peroxide (R04178, EC 1.3.3.15). Catalysed by protoporphyrinogen/coproporphyrinogen III oxidase: hemG (E5225_16495).
8) Coproporphyrin III <=> Fe-coproporphyrin III. Fe-coproporphyrin III + 2 H+ <=> Coproporphyrin III + Fe2+ (R11329, EC 4.99.1.9). Catalysed by protoporphyrin/coproporphyrin ferrochelatase: E5225_05600.
9) Fe-coproporphyrin III <=> Heme. Fe-coproporphyrin III + 2 Hydrogen peroxide <=> Heme + 2 CO2 + 4 H2O (R11522, EC 1.3.98.5). Catalysed by hydrogen peroxide-dependent heme synthase: E5225_05605.

## Deoxyribonucleotide biosynthesis, ADP/GDP/CDP/UDP => dATP/dGTP/dCTP/dUTP (module M00053, complete in this genome)
1) ADP <=> dADP. dADP + Thioredoxin disulfide + H2O <=> Thioredoxin + ADP (R02017, EC 1.17.4.1). Catalysed by ribonucleoside-diphosphate reductase alpha chain: nrdE (E5225_15335); ribonucleoside-diphosphate reductase beta chain: nrdF (E5225_15330).
2) dADP <=> dATP. ATP + dADP <=> ADP + dATP (R01137, EC 2.7.4.6). Catalysed by nucleoside-diphosphate kinase: E5225_10865.
3) New starting compound: GDP <=> dGDP. dGDP + Thioredoxin disulfide + H2O <=> GDP + Thioredoxin (R02019, EC 1.17.4.1). Catalysed by ribonucleoside-diphosphate reductase alpha chain: nrdE; ribonucleoside-diphosphate reductase beta chain: nrdF.
4) dGDP <=> dGTP. ATP + dGDP <=> ADP + dGTP (R01857, EC 2.7.4.6). Catalysed by nucleoside-diphosphate kinase: E5225_10865.
5) New starting compound: CDP <=> dCDP. dCDP + Thioredoxin disulfide + H2O <=> Thioredoxin + CDP (R02024, EC 1.17.4.1). Catalysed by ribonucleoside-diphosphate reductase alpha chain: nrdE; ribonucleoside-diphosphate reductase beta chain: nrdF.
6) dCDP <=> dCTP. ATP + dCDP <=> ADP + dCTP (R02326, EC 2.7.4.6). Catalysed by nucleoside-diphosphate kinase: E5225_10865.
7) New starting compound: UDP <=> dUDP. dUDP + Thioredoxin disulfide + H2O <=> Thioredoxin + UDP (R02018, EC 1.17.4.1). Catalysed by ribonucleoside-diphosphate reductase alpha chain: nrdE; ribonucleoside-diphosphate reductase beta chain: nrdF.
8) dUDP <=> dUTP. ATP + dUDP <=> ADP + dUTP (R02331, EC 2.7.4.6). Catalysed by nucleoside-diphosphate kinase: E5225_10865.

## Siroheme biosynthesis, glutamyl-tRNA => siroheme (module M00846, complete in this genome)
1) L-Glutamyl-tRNA(Glu) <=> (S)-4-Amino-5-oxopentanoate. Reaction R04109 (E5225_16485), as in step 1 of module M00926.
2) (S)-4-Amino-5-oxopentanoate <=> 5-Aminolevulinate. Reaction R02272 (hemL), as in step 2 of module M00926.
3) 5-Aminolevulinate <=> Porphobilinogen. Reaction R00036 (hemB), as in step 3 of module M00926.
4) Porphobilinogen <=> Hydroxymethylbilane. Reaction R00084 (hemC), as in step 4 of module M00926.
5) Hydroxymethylbilane <=> Uroporphyrinogen III. Reaction R03165 (E5225_09335, E5225_16505), as in step 5 of module M00926.
6) Uroporphyrinogen III <=> Precorrin 2. 2 S-Adenosyl-L-methionine + Uroporphyrinogen III <=> 2 S-Adenosyl-L-homocysteine + Precorrin 2 (R03194, EC 2.1.1.107). Catalysed by uroporphyrin-III C-methyltransferase / precorrin-2 dehydrogenase / sirohydrochlorin ferrochelatase: cobA (E5225_09340), cobA (E5225_09590).
7) Precorrin 2 <=> Sirohydrochlorin. Precorrin 2 + NAD+ <=> Sirohydrochlorin + NADH + H+ (R03947, EC 1.3.1.76). Catalysed by uroporphyrin-III C-methyltransferase / precorrin-2 dehydrogenase / sirohydrochlorin ferrochelatase: cobA.
8) Sirohydrochlorin <=> Siroheme. Siroheme + 2 H+ <=> Fe2+ + Sirohydrochlorin (R02864, EC 4.99.1.4). Catalysed by uroporphyrin-III C-methyltransferase / precorrin-2 dehydrogenase / sirohydrochlorin ferrochelatase: cobA.

## UDP-MurNAc biosynthesis, Fru-6P => UDP-MurNAc (module M00995, complete in this genome)
1) D-Fructose 6-phosphate <=> D-Glucosamine 6-phosphate. L-Glutamine + D-Fructose 6-phosphate <=> L-Glutamate + D-Glucosamine 6-phosphate (R00768, EC 2.6.1.16). Catalysed by glutamine---fructose-6-phosphate transaminase (isomerizing): glmS (E5225_04620).
2) D-Glucosamine 6-phosphate <=> alpha-D-Glucosamine 1-phosphate. alpha-D-Glucosamine 1-phosphate <=> D-Glucosamine 6-phosphate (R02060, EC 5.4.2.10). Catalysed by phosphoglucosamine mutase: E5225_04590.
3) alpha-D-Glucosamine 1-phosphate <=> N-Acetyl-alpha-D-glucosamine 1-phosphate. Acetyl-CoA + alpha-D-Glucosamine 1-phosphate <=> CoA + N-Acetyl-alpha-D-glucosamine 1-phosphate (R05332, EC 2.3.1.157). Catalysed by bifunctional UDP-N-acetylglucosamine pyrophosphorylase / glucosamine-1-phosphate N-acetyltransferase: glmU (E5225_13660).
4) N-Acetyl-alpha-D-glucosamine 1-phosphate <=> UDP-N-acetyl-alpha-D-glucosamine. UTP + N-Acetyl-alpha-D-glucosamine 1-phosphate <=> Diphosphate + UDP-N-acetyl-alpha-D-glucosamine (R00416, EC 2.7.7.23). Catalysed by bifunctional UDP-N-acetylglucosamine pyrophosphorylase / glucosamine-1-phosphate N-acetyltransferase: glmU.
5) UDP-N-acetyl-alpha-D-glucosamine <=> UDP-N-acetyl-3-(1-carboxyvinyl)-D-glucosamine. Phosphoenolpyruvate + UDP-N-acetyl-alpha-D-glucosamine <=> UDP-N-acetyl-3-(1-carboxyvinyl)-D-glucosamine + Orthophosphate (R00660, EC 2.5.1.7). Catalysed by UDP-N-acetylglucosamine 1-carboxyvinyltransferase: murA (E5225_06055).
6) UDP-N-acetyl-3-(1-carboxyvinyl)-D-glucosamine <=> UDP-N-acetylmuramate. UDP-N-acetylmuramate + NAD+ <=> UDP-N-acetyl-3-(1-carboxyvinyl)-D-glucosamine + NADH + H+ (R03191, EC 1.3.1.98). Catalysed by UDP-N-acetylmuramate dehydrogenase: E5225_04235. Alternatively: UDP-N-acetylmuramate + NADP+ <=> UDP-N-acetyl-3-(1-carboxyvinyl)-D-glucosamine + NADPH + H+ (R03192, EC 1.3.1.98). Catalysed by UDP-N-acetylmuramate dehydrogenase: E5225_04235.

## Pyrimidine deoxyribonucleotide biosynthesis, UDP => dTTP (module M00938, complete in this genome)
1) UDP <=> dUDP. Reaction R02018 (nrdE, nrdF), as in step 7 of module M00053.
2) dUDP <=> dUTP. Reaction R02331 (E5225_10865), as in step 8 of module M00053.
3) dUTP <=> dUMP. dUTP + H2O <=> dUMP + Diphosphate (R02100, EC 3.6.1.23). Catalysed by dUTP diphosphatase: E5225_09740.
4) dUMP <=> dTMP. 5,10-Methylenetetrahydrofolate + dUMP + NADPH + H+ <=> Tetrahydrofolate + dTMP + NADP+ (R06613, EC 2.1.1.148). Catalysed by thymidylate synthase (FAD): E5225_05420.
5) dTMP <=> dTDP. ATP + dTMP <=> ADP + dTDP (R02094, EC 2.7.4.9). Catalysed by dTMP kinase: tmk (E5225_14920).
6) dTDP <=> dTTP. ATP + dTDP <=> ADP + dTTP (R02093, EC 2.7.4.6). Catalysed by nucleoside-diphosphate kinase: E5225_10865.

## Ornithine-ammonia cycle (module M00978, complete in this genome)
1) Ammonia <=> L-Glutamine. ATP + L-Glutamate + Ammonia <=> ADP + Orthophosphate + L-Glutamine (R00253, EC 6.3.1.2). Catalysed by glutamine synthetase: E5225_07170, glnA (E5225_07190).
2) L-Glutamine <=> Carbamoyl phosphate. 2 ATP + L-Glutamine + HCO3- + H2O <=> 2 ADP + Orthophosphate + L-Glutamate + Carbamoyl phosphate (R00575, EC 6.3.5.5). Catalysed by carbamoyl-phosphate synthase large subunit: carB (E5225_08680), E5225_11770; carbamoyl-phosphate synthase small subunit: carA (E5225_08685).
3) Carbamoyl phosphate <=> L-Citrulline. Carbamoyl phosphate + L-Ornithine <=> Orthophosphate + L-Citrulline (R01398, EC 2.1.3.3). Catalysed by ornithine carbamoyltransferase: argF (E5225_10030).
4) L-Citrulline <=> N-(L-Arginino)succinate. ATP + L-Citrulline + L-Aspartate <=> AMP + Diphosphate + N-(L-Arginino)succinate (R01954, EC 6.3.4.5). Catalysed by argininosuccinate synthase: E5225_10020.
5) N-(L-Arginino)succinate <=> L-Arginine. N-(L-Arginino)succinate <=> Fumarate + L-Arginine (R01086, EC 4.3.2.1). Catalysed by argininosuccinate lyase: argH (E5225_10015).
6) L-Arginine <=> CO2 + Ammonia. L-Arginine + 2 H2O <=> L-Ornithine + CO2 + 2 Ammonia (R13308, EC 3.5.3.27). Catalysed by arginine dihydrolase: E5225_14130.

## Ornithine biosynthesis, glutamate => ornithine (module M00028, complete in this genome)
1) L-Glutamate <=> N-Acetyl-L-glutamate. Acetyl-CoA + L-Glutamate <=> CoA + N-Acetyl-L-glutamate (R00259, EC 2.3.1.1). Catalysed by amino-acid N-acetyltransferase: E5225_14995; glutamate N-acetyltransferase / amino-acid N-acetyltransferase: argJ (E5225_03435), argJ (E5225_10045); N-acetylglutamate synthase: E5225_12325.
2) N-Acetyl-L-glutamate <=> N-Acetyl-L-glutamate 5-phosphate. ATP + N-Acetyl-L-glutamate <=> ADP + N-Acetyl-L-glutamate 5-phosphate (R02649, EC 2.7.2.8). Catalysed by acetylglutamate kinase: argB (E5225_10040).
3) N-Acetyl-L-glutamate 5-phosphate <=> N-Acetyl-L-glutamate 5-semialdehyde. N-Acetyl-L-glutamate 5-semialdehyde + Orthophosphate + NADP+ <=> N-Acetyl-L-glutamate 5-phosphate + NADPH + H+ (R03443, EC 1.2.1.38). Catalysed by N-acetyl-gamma-glutamyl-phosphate reductase: E5225_10050.
4) N-Acetyl-L-glutamate 5-semialdehyde <=> N-Acetylornithine. N-Acetylornithine + 2-Oxoglutarate <=> N-Acetyl-L-glutamate 5-semialdehyde + L-Glutamate (R02283, EC 2.6.1.11). Catalysed by acetylornithine/N-succinyldiaminopimelate aminotransferase: E5225_10035.
5) N-Acetylornithine <=> L-Ornithine. N-Acetylornithine + L-Glutamate <=> L-Ornithine + N-Acetyl-L-glutamate (R02282, EC 2.3.1.35). Catalysed by glutamate N-acetyltransferase / amino-acid N-acetyltransferase: argJ.

## Guanine ribonucleotide biosynthesis, IMP => GDP,GTP (module M00050, complete in this genome)
1) IMP <=> Xanthosine 5'-phosphate. IMP + NAD+ + H2O <=> Xanthosine 5'-phosphate + NADH + H+ (R01130, EC 1.1.1.205). Catalysed by IMP dehydrogenase: guaB (E5225_04710), E5225_04715.
2) Xanthosine 5'-phosphate <=> GMP. ATP + Xanthosine 5'-phosphate + Ammonia <=> AMP + Diphosphate + GMP (R01230, EC 6.3.5.2). Catalysed by GMP synthase (glutamine-hydrolysing): E5225_04600, guaA (E5225_04815), E5225_09675, E5225_14350. Alternatively: ATP + Xanthosine 5'-phosphate + L-Glutamine + H2O <=> AMP + Diphosphate + GMP + L-Glutamate (R01231, EC 6.3.5.2). Catalysed by GMP synthase (glutamine-hydrolysing): E5225_04600, guaA, E5225_09675, E5225_14350.
3) GMP <=> GDP. ATP + GMP <=> ADP + GDP (R00332, EC 2.7.4.8). Catalysed by guanylate kinase: E5225_08665.
4) GDP <=> GTP. ATP + GDP <=> ADP + GTP (R00330, EC 2.7.4.6). Catalysed by nucleoside-diphosphate kinase: E5225_10865.

## Pyrimidine ribonucleotide biosynthesis, UMP => UDP/UTP,CDP/CTP (module M00052, complete in this genome)
1) UMP <=> UDP. ATP + UMP <=> ADP + UDP (R00158, EC 2.7.4.22). Catalysed by uridylate kinase: E5225_10740.
2) UDP <=> UTP. ATP + UDP <=> ADP + UTP (R00156, EC 2.7.4.6). Catalysed by nucleoside-diphosphate kinase: E5225_10865.
3) UTP <=> CTP. ATP + UTP + Ammonia <=> ADP + Orthophosphate + CTP (R00571, EC 6.3.4.2). Catalysed by CTP synthase: E5225_09930. Alternatively: ATP + UTP + L-Glutamine + H2O <=> ADP + Orthophosphate + CTP + L-Glutamate (R00573, EC 6.3.4.2). Catalysed by CTP synthase: E5225_09930.
4) CTP <=> CDP. ATP + CDP <=> ADP + CTP (R00570, EC 2.7.4.6). Catalysed by nucleoside-diphosphate kinase: E5225_10865.

## Glucuronate degradation, glucuronate => pyruvate + glyceraldehyde-3P (module M00061, complete in this genome)
1) D-Glucuronate <=> D-Fructuronate (R01482, EC 5.3.1.12). Catalysed by glucuronate isomerase: uxaC (E5225_02405).
2) D-Fructuronate <=> D-Mannonate. D-Mannonate + NAD+ <=> D-Fructuronate + NADH + H+ (R02454, EC 1.1.1.57). Catalysed by fructuronate reductase: E5225_02395, E5225_11060.
3) D-Mannonate <=> 2-Dehydro-3-deoxy-D-gluconate. D-Mannonate <=> 2-Dehydro-3-deoxy-D-gluconate + H2O (R05606, EC 4.2.1.8). Catalysed by mannonate dehydratase: E5225_02530.
4) 2-Dehydro-3-deoxy-D-gluconate <=> 2-Dehydro-3-deoxy-6-phospho-D-gluconate. ATP + 2-Dehydro-3-deoxy-D-gluconate <=> ADP + 2-Dehydro-3-deoxy-6-phospho-D-gluconate (R01541, EC 2.7.1.45). Catalysed by 2-dehydro-3-deoxygluconokinase: E5225_02415.
5) 2-Dehydro-3-deoxy-6-phospho-D-gluconate <=> Pyruvate + D-Glyceraldehyde 3-phosphate. 2-Dehydro-3-deoxy-6-phospho-D-gluconate <=> D-Glyceraldehyde 3-phosphate + Pyruvate (R05605, EC 4.1.2.14). Catalysed by 2-dehydro-3-deoxyphosphogluconate aldolase / (4S)-4-hydroxy-2-oxoglutarate aldolase: eda (E5225_02410).

## NAD biosynthesis, aspartate => quinolinate => NAD (module M00115, complete in this genome)
1) L-Aspartate <=> Iminoaspartate. L-Aspartate + Oxygen <=> Iminoaspartate + Hydrogen peroxide (R00481, EC 1.4.3.16). Catalysed by L-aspartate oxidase: E5225_14665.
2) Iminoaspartate <=> Quinolinate. Quinolinate + 2 H2O + Orthophosphate <=> Iminoaspartate + Glycerone phosphate (R04292, EC 2.5.1.72). Catalysed by quinolinate synthase: nadA (E5225_07315).
3) Quinolinate <=> Nicotinate D-ribonucleotide. Nicotinate D-ribonucleotide + Diphosphate + CO2 <=> Quinolinate + 5-Phospho-alpha-D-ribose 1-diphosphate (R03348, EC 2.4.2.19). Catalysed by nicotinate-nucleotide pyrophosphorylase (carboxylating): nadC (E5225_14645).
4) Nicotinate D-ribonucleotide <=> Deamino-NAD+. ATP + Nicotinate D-ribonucleotide <=> Diphosphate + Deamino-NAD+ (R03005, EC 2.7.7.1, 2.7.7.18). Catalysed by nicotinate-nucleotide adenylyltransferase: E5225_06225; HTH-type transcriptional regulator, transcriptional repressor of NAD biosynthesis genes: E5225_10950.
5) Deamino-NAD+ <=> NAD+. ATP + Deamino-NAD+ + L-Glutamine + H2O <=> AMP + Diphosphate + NAD+ + L-Glutamate (R00257, EC 6.3.5.1). Catalysed by NAD+ synthase (glutamine-hydrolysing): E5225_09000.

## Coenzyme A biosynthesis, pantothenate => CoA (module M00120, complete in this genome)
1) Pantothenate <=> D-4'-Phosphopantothenate. ATP + Pantothenate <=> ADP + D-4'-Phosphopantothenate (R03018, EC 2.7.1.33). Catalysed by type I pantothenate kinase: E5225_04615.
2) D-4'-Phosphopantothenate <=> (R)-4'-Phosphopantothenoyl-L-cysteine. CTP + D-4'-Phosphopantothenate + L-Cysteine <=> CMP + Diphosphate + (R)-4'-Phosphopantothenoyl-L-cysteine (R04231, EC 6.3.2.5). Catalysed by phosphopantothenoylcysteine decarboxylase / phosphopantothenate---cysteine ligase: coaBC (E5225_08655).
3) (R)-4'-Phosphopantothenoyl-L-cysteine <=> Pantetheine 4'-phosphate. (R)-4'-Phosphopantothenoyl-L-cysteine <=> Pantetheine 4'-phosphate + CO2 (R03269, EC 4.1.1.36). Catalysed by phosphopantothenoylcysteine decarboxylase / phosphopantothenate---cysteine ligase: coaBC.
4) Pantetheine 4'-phosphate <=> Dephospho-CoA. ATP + Pantetheine 4'-phosphate <=> Diphosphate + Dephospho-CoA (R03035, EC 2.7.7.3). Catalysed by pantetheine-phosphate adenylyltransferase: coaD (E5225_06130).
5) Dephospho-CoA <=> CoA. ATP + Dephospho-CoA <=> ADP + CoA (R00130, EC 2.7.1.24). Catalysed by dephospho-CoA kinase: E5225_07910.

## Adenine ribonucleotide biosynthesis, IMP => ADP,ATP (module M00049, complete in this genome)
1) IMP <=> N6-(1,2-Dicarboxyethyl)-AMP. GTP + IMP + L-Aspartate <=> GDP + Orthophosphate + N6-(1,2-Dicarboxyethyl)-AMP (R01135, EC 6.3.4.4). Catalysed by adenylosuccinate synthase: E5225_02630.
2) N6-(1,2-Dicarboxyethyl)-AMP <=> AMP. N6-(1,2-Dicarboxyethyl)-AMP <=> Fumarate + AMP (R01083, EC 4.3.2.2). Catalysed by adenylosuccinate lyase: purB.
3) AMP <=> ADP. ATP + AMP <=> 2 ADP (R00127, EC 2.7.4.3). Catalysed by adenylate kinase: E5225_04515.
4) ADP <=> ATP. ATP + NDP <=> ADP + Nucleoside triphosphate (R00331, EC 2.7.4.6). Catalysed by nucleoside-diphosphate kinase: E5225_10865.

## UDP-Glc biosynthesis, Glc => UDP-Glc (module M00549, complete in this genome)
1) alpha-D-Glucose <=> alpha-D-Glucose 6-phosphate. Reaction R01786 (E5225_07410, E5225_11540), as in step 1 of module M00001. Alternatively: Reaction R02189 (E5225_04560, E5225_07150), as in step 1 of module M00001.
2) alpha-D-Glucose 6-phosphate <=> D-Glucose 1-phosphate. D-Glucose 1-phosphate <=> alpha-D-Glucose 6-phosphate (R00959, EC 5.4.2.2). Catalysed by phosphoglucomutase: E5225_01400.
3) D-Glucose 1-phosphate <=> UDP-glucose. UTP + D-Glucose 1-phosphate <=> Diphosphate + UDP-glucose (R00289, EC 2.7.7.9). Catalysed by UTP--glucose-1-phosphate uridylyltransferase: E5225_08345.

## Glycine cleavage system (module M00621, complete in this genome)
1) Glycine + Lipoylprotein <=> [Protein]-S8-aminomethyldihydrolipoyllysine + CO2 (R03425, EC 1.4.4.2). Catalysed by glycine cleavage system P protein (glycine dehydrogenase): gcvP (E5225_00425).
2) [Protein]-S8-aminomethyldihydrolipoyllysine + Tetrahydrofolate <=> Dihydrolipoylprotein + 5,10-Methylenetetrahydrofolate + Ammonia (R04125, EC 2.1.2.10). Catalysed by glycine cleavage system T protein (aminomethyltransferase): gcvT (E5225_00430).
3) Dihydrolipoylprotein <=> Lipoylprotein. Dihydrolipoylprotein + NAD+ <=> Lipoylprotein + NADH + H+ (R03815, EC 1.8.1.4). Catalysed by dihydrolipoyl dehydrogenase: lpdA.
4) From the substrate of step 2: Glycine + Tetrahydrofolate <=> Ammonia + 5,10-Methylenetetrahydrofolate. Glycine + Tetrahydrofolate + NAD+ <=> 5,10-Methylenetetrahydrofolate + Ammonia + CO2 + NADH + H+ (R01221, EC 1.4.1.27). Catalysed by glycine cleavage system P protein (glycine dehydrogenase): gcvP; dihydrolipoyl dehydrogenase: lpdA; glycine cleavage system T protein (aminomethyltransferase): gcvT; glycine cleavage system H protein: gcvH (E5225_00435).

## Galactose degradation, Leloir pathway, galactose => alpha-D-glucose-1P (module M00632, complete in this genome)
1) D-Galactose <=> alpha-D-Galactose (R10619, EC 5.1.3.3). Catalysed by aldose 1-epimerase: E5225_11975, E5225_16195.
2) alpha-D-Galactose <=> alpha-D-Galactose 1-phosphate. ATP + alpha-D-Galactose <=> ADP + alpha-D-Galactose 1-phosphate (R01092, EC 2.7.1.6). Catalysed by galactokinase: galK (E5225_05090).
3) alpha-D-Galactose 1-phosphate + UDP-glucose <=> UDP-alpha-D-galactose + D-Glucose 1-phosphate. UDP-glucose + alpha-D-Galactose 1-phosphate <=> D-Glucose 1-phosphate + UDP-alpha-D-galactose (R00955, EC 2.7.7.12). Catalysed by UDPglucose--hexose-1-phosphate uridylyltransferase: galT (E5225_05095).
4) UDP-alpha-D-galactose <=> UDP-glucose. UDP-glucose <=> UDP-alpha-D-galactose (R00291, EC 5.1.3.2). Catalysed by UDP-glucose 4-epimerase: galE (E5225_02930), E5225_05550, E5225_05730.

## Leucine biosynthesis, 2-oxoisovalerate => 2-oxoisocaproate (module M00432, complete in this genome)
1) 3-Methyl-2-oxobutanoic acid + Acetyl-CoA <=> alpha-Isopropylmalate. alpha-Isopropylmalate + CoA <=> Acetyl-CoA + 3-Methyl-2-oxobutanoic acid + H2O (R01213, EC 2.3.3.13). Catalysed by 2-isopropylmalate synthase: leuA (E5225_06515), E5225_12180.
2) alpha-Isopropylmalate => (2R,3S)-3-Isopropylmalate. alpha-Isopropylmalate <=> 2-Isopropylmaleate + H2O (R03968, EC 4.2.1.33). Catalysed by 3-isopropylmalate/(R)-2-methylmalate dehydratase large subunit: leuC (E5225_06040); 3-isopropylmalate/(R)-2-methylmalate dehydratase small subunit: leuD (E5225_06045). Then: (2R,3S)-3-Isopropylmalate <=> 2-Isopropylmaleate + H2O (R04001, EC 4.2.1.33). Catalysed by 3-isopropylmalate/(R)-2-methylmalate dehydratase large subunit: leuC; 3-isopropylmalate/(R)-2-methylmalate dehydratase small subunit: leuD.
3) (2R,3S)-3-Isopropylmalate <=> 4-Methyl-2-oxopentanoate. (2R,3S)-3-Isopropylmalate + NAD+ <=> (2S)-2-Isopropyl-3-oxosuccinate + NADH + H+ (R04426, EC 1.1.1.85). Catalysed by 3-isopropylmalate dehydrogenase: E5225_12195. Then: 4-Methyl-2-oxopentanoate + CO2 <=> (2S)-2-Isopropyl-3-oxosuccinate (R01652). Non-enzymatic.

## Lipoic acid biosynthesis, plants and bacteria, octanoyl-ACP => dihydrolipoyl-E2/H (module M00881, complete in this genome)
1) Octanoyl-[acp] <=> [Lipoyl-carrier protein E2]-N6-octanoyl-L-lysine. Octanoyl-[acp] + Lipoyl-carrier protein E2 <=> [Lipoyl-carrier protein E2]-N6-octanoyl-L-lysine + Acyl-carrier protein (R12427, EC 2.3.1.181). Catalysed by lipoyl(octanoyl) transferase: lipB (E5225_07215).
2) [Lipoyl-carrier protein E2]-N6-octanoyl-L-lysine <=> Enzyme N6-(dihydrolipoyl)lysine. [Lipoyl-carrier protein E2]-N6-octanoyl-L-lysine + [Fe-S] cluster scaffold protein carrying a [4Fe-4S]2+ cluster + 2 S-Adenosyl-L-methionine + 2 Reduced [2Fe-2S] ferredoxin + 8 H+ <=> Enzyme N6-(dihydrolipoyl)lysine + [Fe-S] cluster scaffold protein + 2 Hydrogen sulfide + 4 Fe2+ + 2 L-Methionine + 2 5'-Deoxyadenosine + 2 Oxidized [2Fe-2S] ferredoxin (R12423, EC 2.8.1.8). Catalysed by lipoyl synthase: lipA (E5225_07205).
3) From the substrate of step 1: Octanoyl-[acp] <=> [Glycine cleavage system H]-N6-octanoyl-L-lysine. Octanoyl-[acp] + Glycine cleavage system H <=> [Glycine cleavage system H]-N6-octanoyl-L-lysine + Acyl-carrier protein (R12428, EC 2.3.1.181). Catalysed by lipoyl(octanoyl) transferase: lipB.
4) [Glycine cleavage system H]-N6-octanoyl-L-lysine <=> Dihydrolipoylprotein. [Glycine cleavage system H]-N6-octanoyl-L-lysine + [Fe-S] cluster scaffold protein carrying a [4Fe-4S]2+ cluster + 2 S-Adenosyl-L-methionine + 2 Reduced [2Fe-2S] ferredoxin + 8 H+ <=> Dihydrolipoylprotein + [Fe-S] cluster scaffold protein + 2 Hydrogen sulfide + 4 Fe2+ + 2 L-Methionine + 2 5'-Deoxyadenosine + 2 Oxidized [2Fe-2S] ferredoxin (R12424, EC 2.8.1.8). Catalysed by lipoyl synthase: lipA.

## Thiamine salvage pathway, HMP/HET => TMP (module M00899, complete in this genome)
1) 5-(2-Hydroxyethyl)-4-methylthiazole <=> 4-Methyl-5-(2-phosphooxyethyl)thiazole. ATP + 5-(2-Hydroxyethyl)-4-methylthiazole <=> ADP + 4-Methyl-5-(2-phosphooxyethyl)thiazole (R04448, EC 2.7.1.50). Catalysed by hydroxyethylthiazole kinase: thiM (E5225_10075).
2) New starting compound: 4-Amino-5-hydroxymethyl-2-methylpyrimidine <=> 4-Amino-2-methyl-5-(phosphooxymethyl)pyrimidine. ATP + 4-Amino-5-hydroxymethyl-2-methylpyrimidine <=> ADP + 4-Amino-2-methyl-5-(phosphooxymethyl)pyrimidine (R03471, EC 2.7.1.49). Catalysed by hydroxymethylpyrimidine/phosphomethylpyrimidine kinase: thiD (E5225_10065).
3) 4-Amino-2-methyl-5-(phosphooxymethyl)pyrimidine <=> 4-Amino-5-hydroxymethyl-2-methylpyrimidine diphosphate. ATP + 4-Amino-2-methyl-5-(phosphooxymethyl)pyrimidine <=> ADP + 4-Amino-5-hydroxymethyl-2-methylpyrimidine diphosphate (R04509, EC 2.7.4.7). Catalysed by hydroxymethylpyrimidine/phosphomethylpyrimidine kinase: thiD.
4) 4-Amino-5-hydroxymethyl-2-methylpyrimidine diphosphate + 4-Methyl-5-(2-phosphooxyethyl)thiazole <=> Thiamin monophosphate. 4-Amino-5-hydroxymethyl-2-methylpyrimidine diphosphate + 4-Methyl-5-(2-phosphooxyethyl)thiazole <=> Diphosphate + Thiamin monophosphate (R03223, EC 2.5.1.3). Catalysed by thiamine-phosphate pyrophosphorylase: E5225_10070.

## Serine biosynthesis, glycerate-3P => serine (module M00020, complete in this genome)
1) 3-Phospho-D-glycerate <=> 3-Phosphonooxypyruvate. 3-Phospho-D-glycerate + NAD+ <=> 3-Phosphonooxypyruvate + NADH + H+ (R01513, EC 1.1.1.95). Catalysed by D-3-phosphoglycerate dehydrogenase / 2-oxoglutarate reductase: serA (E5225_10410).
2) 3-Phosphonooxypyruvate <=> O-Phospho-L-serine. O-Phospho-L-serine + 2-Oxoglutarate <=> 3-Phosphonooxypyruvate + L-Glutamate (R04173, EC 2.6.1.52). Catalysed by phosphoserine aminotransferase: E5225_14170.
3) O-Phospho-L-serine <=> L-Serine. O-Phospho-L-serine + H2O <=> L-Serine + Orthophosphate (R00582, EC 3.1.3.3). Catalysed by phosphoserine phosphatase: serB (E5225_09805).

## C10-C20 isoprenoid biosynthesis, bacteria (module M00364, complete in this genome)
1) Dimethylallyl diphosphate + Isopentenyl diphosphate <=> Geranyl diphosphate. Dimethylallyl diphosphate + Isopentenyl diphosphate <=> Diphosphate + Geranyl diphosphate (R01658, EC 2.5.1.1). Catalysed by geranylgeranyl diphosphate synthase, type I: E5225_02935, E5225_07450.
2) Geranyl diphosphate + Isopentenyl diphosphate <=> trans,trans-Farnesyl diphosphate. Geranyl diphosphate + Isopentenyl diphosphate <=> Diphosphate + trans,trans-Farnesyl diphosphate (R02003, EC 2.5.1.10). Catalysed by geranylgeranyl diphosphate synthase, type I: E5225_02935, E5225_07450.
3) trans,trans-Farnesyl diphosphate + Isopentenyl diphosphate <=> Geranylgeranyl diphosphate. trans,trans-Farnesyl diphosphate + Isopentenyl diphosphate <=> Diphosphate + Geranylgeranyl diphosphate (R02061, EC 2.5.1.29). Catalysed by geranylgeranyl diphosphate synthase, type I: E5225_02935, E5225_07450.

## Proline biosynthesis, glutamate => proline (module M00015, complete in this genome)
1) L-Glutamate <=> L-Glutamyl 5-phosphate. ATP + L-Glutamate <=> ADP + L-Glutamyl 5-phosphate (R00239, EC 2.7.2.11). Catalysed by glutamate 5-kinase: E5225_06215.
2) L-Glutamyl 5-phosphate <=> L-Glutamate 5-semialdehyde. L-Glutamate 5-semialdehyde + Orthophosphate + NADP+ <=> L-Glutamyl 5-phosphate + NADPH + H+ (R03313, EC 1.2.1.41). Catalysed by glutamate-5-semialdehyde dehydrogenase: E5225_06220.
3) L-Glutamate 5-semialdehyde <=> (S)-1-Pyrroline-5-carboxylate. L-Glutamate 5-semialdehyde <=> (S)-1-Pyrroline-5-carboxylate + H2O (R03314). Non-enzymatic.
4) (S)-1-Pyrroline-5-carboxylate <=> L-Proline. L-Proline + NADP+ <=> (S)-1-Pyrroline-5-carboxylate + NADPH + H+ (R01251, EC 1.5.1.2). Catalysed by pyrroline-5-carboxylate reductase: proC (E5225_03845).

## GDP-Man biosynthesis, Fru-6P => GDP-Man (module M01000, complete in this genome)
1) D-Fructose 6-phosphate <=> D-Mannose 6-phosphate. D-Mannose 6-phosphate <=> D-Fructose 6-phosphate (R00772, EC 5.3.1.8). Catalysed by mannose-6-phosphate isomerase: manA (E5225_05860).
2) D-Mannose 6-phosphate <=> D-Mannose 1-phosphate (R01818, EC 5.4.2.8). Catalysed by phosphomannomutase: E5225_05905, E5225_12895.
3) D-Mannose 1-phosphate <=> GDP-mannose. GTP + D-Mannose 1-phosphate <=> Diphosphate + GDP-mannose (R00885, EC 2.7.7.13). Catalysed by mannose-1-phosphate guanylyltransferase: E5225_12955.

## Cysteine biosynthesis, serine => cysteine (module M00021, complete in this genome)
1) L-Serine <=> O-Acetyl-L-serine. L-Serine + Acetyl-CoA <=> O-Acetyl-L-serine + CoA (R00586, EC 2.3.1.30). Catalysed by serine O-acetyltransferase: cysE (E5225_11200).
2) O-Acetyl-L-serine + Hydrogen sulfide <=> L-Cysteine. O-Acetyl-L-serine + Hydrogen sulfide <=> L-Cysteine + Acetate (R00897, EC 2.5.1.47). Catalysed by cysteine synthase: cysK (E5225_11195).

## Phosphate acetyltransferase-acetate kinase pathway, acetyl-CoA => acetate (module M00579, complete in this genome)
1) Acetyl-CoA <=> Acetyl phosphate. Acetyl-CoA + Orthophosphate <=> CoA + Acetyl phosphate (R00230, EC 2.3.1.8). Catalysed by phosphate acetyltransferase: E5225_04790.
2) Acetyl phosphate <=> Acetate. ATP + Acetate <=> ADP + Acetyl phosphate (R00315, EC 2.7.2.1). Catalysed by acetate kinase: E5225_04785.

## Proline degradation, proline => glutamate (module M00970, complete in this genome)
1) L-Proline <=> (S)-1-Pyrroline-5-carboxylate. L-Proline + Quinone <=> (S)-1-Pyrroline-5-carboxylate + Hydroquinone (R01253, EC 1.5.5.2). Catalysed by RHH-type transcriptional regulator, proline utilization regulon repressor / proline dehydrogenase / delta 1-pyrroline-5-carboxylate dehydrogenase: E5225_11640.
2) (S)-1-Pyrroline-5-carboxylate <=> L-Glutamate 5-semialdehyde. L-Glutamate 5-semialdehyde <=> (S)-1-Pyrroline-5-carboxylate + H2O (R03314). Non-enzymatic.
3) L-Glutamate 5-semialdehyde <=> L-Glutamate. L-Glutamate 5-semialdehyde + NADP+ + H2O <=> L-Glutamate + NADPH + H+ (R13148, EC 1.2.1.88). Catalysed by RHH-type transcriptional regulator, proline utilization regulon repressor / proline dehydrogenase / delta 1-pyrroline-5-carboxylate dehydrogenase: E5225_11640.

## beta-Oxidation (module M00087, partly present)
1) Palmitoyl-CoA <=> trans-Hexadec-2-enoyl-CoA. Palmitoyl-CoA + FAD <=> trans-Hexadec-2-enoyl-CoA + FADH2 (R01279, EC 1.3.3.6). Catalysed by acyl-CoA oxidase: E5225_02800.
2) trans-Hexadec-2-enoyl-CoA <=> (S)-3-Hydroxyhexadecanoyl-CoA. Reaction R04738. No gene is listed for this step.
3) (S)-3-Hydroxyhexadecanoyl-CoA <=> 3-Oxopalmitoyl-CoA. Reaction R04737. No gene is listed for this step.
4) 3-Oxopalmitoyl-CoA <=> Tetradecanoyl-CoA + Acetyl-CoA. Tetradecanoyl-CoA + Acetyl-CoA <=> CoA + 3-Oxopalmitoyl-CoA (R03991, EC 2.3.1.16). Catalysed by acetyl-CoA acyltransferase: E5225_09635.
5) Tetradecanoyl-CoA <=> trans-Tetradec-2-enoyl-CoA. Tetradecanoyl-CoA + FAD <=> trans-Tetradec-2-enoyl-CoA + FADH2 (R03990, EC 1.3.3.6). Catalysed by acyl-CoA oxidase: E5225_02800.
6) trans-Tetradec-2-enoyl-CoA <=> (S)-3-Hydroxytetradecanoyl-CoA. Reaction R04740. No gene is listed for this step.
7) (S)-3-Hydroxytetradecanoyl-CoA <=> 3-Oxotetradecanoyl-CoA. Reaction R04739. No gene is listed for this step.
8) 3-Oxotetradecanoyl-CoA <=> Lauroyl-CoA + Acetyl-CoA. Lauroyl-CoA + Acetyl-CoA <=> CoA + 3-Oxotetradecanoyl-CoA (R03858, EC 2.3.1.16). Catalysed by acetyl-CoA acyltransferase: E5225_09635.
9) Lauroyl-CoA <=> 2-trans-Dodecenoyl-CoA. Lauroyl-CoA + FAD <=> 2-trans-Dodecenoyl-CoA + FADH2 (R03857, EC 1.3.3.6). Catalysed by acyl-CoA oxidase: E5225_02800.
10) 2-trans-Dodecenoyl-CoA <=> (S)-3-Hydroxydodecanoyl-CoA. Reaction R04170. No gene is listed for this step.
11) (S)-3-Hydroxydodecanoyl-CoA <=> 3-Oxododecanoyl-CoA. Reaction R04741. No gene is listed for this step.
12) 3-Oxododecanoyl-CoA <=> Decanoyl-CoA + Acetyl-CoA. Decanoyl-CoA + Acetyl-CoA <=> CoA + 3-Oxododecanoyl-CoA (R04742, EC 2.3.1.16). Catalysed by acetyl-CoA acyltransferase: E5225_09635.
13) Decanoyl-CoA <=> trans-Dec-2-enoyl-CoA. Decanoyl-CoA + FAD <=> trans-Dec-2-enoyl-CoA + FADH2 (R04754, EC 1.3.3.6). Catalysed by acyl-CoA oxidase: E5225_02800.
14) trans-Dec-2-enoyl-CoA <=> (S)-Hydroxydecanoyl-CoA. Reaction R04744. No gene is listed for this step.
15) (S)-Hydroxydecanoyl-CoA <=> 3-Oxodecanoyl-CoA. Reaction R04743. No gene is listed for this step.
16) 3-Oxodecanoyl-CoA <=> Octanoyl-CoA + Acetyl-CoA. Octanoyl-CoA + Acetyl-CoA <=> CoA + 3-Oxodecanoyl-CoA (R03778, EC 2.3.1.16). Catalysed by acetyl-CoA acyltransferase: E5225_09635.
17) Octanoyl-CoA <=> trans-Oct-2-enoyl-CoA. Octanoyl-CoA + FAD <=> trans-Oct-2-enoyl-CoA + FADH2 (R03777, EC 1.3.3.6). Catalysed by acyl-CoA oxidase: E5225_02800.
18) trans-Oct-2-enoyl-CoA <=> (S)-3-Hydroxyoctanoyl-CoA. Reaction R04746. No gene is listed for this step.
19) (S)-3-Hydroxyoctanoyl-CoA <=> 3-Oxooctanoyl-CoA. Reaction R04745. No gene is listed for this step.
20) 3-Oxooctanoyl-CoA <=> Hexanoyl-CoA + Acetyl-CoA. Hexanoyl-CoA + Acetyl-CoA <=> CoA + 3-Oxooctanoyl-CoA (R04747, EC 2.3.1.16). Catalysed by acetyl-CoA acyltransferase: E5225_09635.
21) Hexanoyl-CoA <=> trans-Hex-2-enoyl-CoA. Hexanoyl-CoA + FAD <=> trans-Hex-2-enoyl-CoA + FADH2 (R04751, EC 1.3.3.6). Catalysed by acyl-CoA oxidase: E5225_02800.
22) trans-Hex-2-enoyl-CoA <=> (S)-Hydroxyhexanoyl-CoA. Reaction R04749. No gene is listed for this step.
23) (S)-Hydroxyhexanoyl-CoA <=> 3-Oxohexanoyl-CoA. Reaction R04748. No gene is listed for this step.
24) 3-Oxohexanoyl-CoA <=> Butanoyl-CoA + Acetyl-CoA. Acetyl-CoA + Butanoyl-CoA <=> CoA + 3-Oxohexanoyl-CoA (R01177, EC 2.3.1.16, 2.3.1.9). Catalysed by acetyl-CoA C-acetyltransferase: E5225_02790; acetyl-CoA acyltransferase: E5225_09635.
25) Butanoyl-CoA <=> Crotonoyl-CoA. Butanoyl-CoA + FAD <=> FADH2 + Crotonoyl-CoA (R01175, EC 1.3.3.6). Catalysed by acyl-CoA oxidase: E5225_02800.
26) Crotonoyl-CoA <=> (S)-3-Hydroxybutanoyl-CoA. Reaction R03026. No gene is listed for this step.
27) (S)-3-Hydroxybutanoyl-CoA <=> Acetoacetyl-CoA. Reaction R01975. No gene is listed for this step.
28) Acetoacetyl-CoA <=> Acetyl-CoA. 2 Acetyl-CoA <=> CoA + Acetoacetyl-CoA (R00238, EC 2.3.1.16, 2.3.1.9). Catalysed by acetyl-CoA C-acetyltransferase: E5225_02790; acetyl-CoA acyltransferase: E5225_09635.

## Tetrahydrofolate biosynthesis, GTP => THF (module M00126, partly present)
1) GTP <=> Formamidopyrimidine nucleoside triphosphate. GTP + H2O <=> Formamidopyrimidine nucleoside triphosphate (R00428, EC 3.5.4.16). Catalysed by GTP cyclohydrolase IA: folE (E5225_14710).
2) Formamidopyrimidine nucleoside triphosphate <=> 2,5-Diaminopyrimidine nucleoside triphosphate. Formamidopyrimidine nucleoside triphosphate + H2O <=> 2,5-Diaminopyrimidine nucleoside triphosphate + Formate (R05046, EC 3.5.4.16). Catalysed by GTP cyclohydrolase IA: folE.
3) 2,5-Diaminopyrimidine nucleoside triphosphate <=> 2,5-Diamino-6-(5'-triphosphoryl-3',4'-trihydroxy-2'-oxopentyl)-amino-4-oxopyrimidine (R05048, EC 3.5.4.16). Catalysed by GTP cyclohydrolase IA: folE.
